Cysteine and methionine metabolism - Rathayibacter toxicus 70137
KEGG pathway rtx00270
Organism: Rathayibacter toxicus 70137 (Prokaryotes > Bacteria > Actinomycetota > Rathayibacter)
Derived from the reference map by orthology, which does not show that the pathway is active here.
Class: Metabolism > Amino acid metabolism

[Methionine biosynthesis, aspartate => homoserine => methionine (module M00017, partly present)]
1) L-Aspartate => 4-Phospho-L-aspartate. ATP + L-Aspartate <=> ADP + 4-Phospho-L-aspartate (R00480, EC 2.7.2.4). Catalysed by aspartate kinase: TI83_09445.
2) 4-Phospho-L-aspartate => L-Aspartate 4-semialdehyde. L-Aspartate 4-semialdehyde + Orthophosphate + NADP+ <=> 4-Phospho-L-aspartate + NADPH + H+ (R02291, EC 1.2.1.11). Catalysed by aspartate-semialdehyde dehydrogenase: TI83_09440.
3) L-Aspartate 4-semialdehyde <=> L-Homoserine. L-Homoserine + NAD+ <=> L-Aspartate 4-semialdehyde + NADH + H+ (R01773, EC 1.1.1.3). Catalysed by homoserine dehydrogenase: TI83_08020. Alternatively: L-Homoserine + NADP+ <=> L-Aspartate 4-semialdehyde + NADPH + H+ (R01775, EC 1.1.1.3). Catalysed by homoserine dehydrogenase: TI83_08020.
4) L-Homoserine <=> O-Succinyl-L-homoserine. Succinyl-CoA + L-Homoserine <=> CoA + O-Succinyl-L-homoserine (R01777, EC 2.3.1.46). Catalysed by homoserine O-acetyltransferase/O-succinyltransferase: TI83_08410.
5) O-Succinyl-L-homoserine => L-Cystathionine. O-Succinyl-L-homoserine + L-Cysteine <=> L-Cystathionine + Succinate (R03260, EC 2.5.1.48). Catalysed by cystathionine gamma-synthase: TI83_09600.
6) From the product of step 3: L-Homoserine => O-Phospho-L-homoserine. ATP + L-Homoserine <=> ADP + O-Phospho-L-homoserine (R01771, EC 2.7.1.39). Catalysed by homoserine kinase: TI83_08010.
7) O-Phospho-L-homoserine => L-Cystathionine. Reaction R13363. No gene is listed for this step.
8) L-Cystathionine => L-Homocysteine. Reaction R01286. No gene is listed for this step.
9) L-Homocysteine => L-Methionine. 5-Methyltetrahydropteroyltri-L-glutamate + L-Homocysteine <=> Tetrahydropteroyltri-L-glutamate + L-Methionine (R04405, EC 2.1.1.14). Catalysed by 5-methyltetrahydropteroyltriglutamate--homocysteine methyltransferase: TI83_04525.

[Methionine degradation (module M00035, partly present)]
1) L-Methionine => S-Adenosyl-L-methionine. Orthophosphate + Diphosphate + S-Adenosyl-L-methionine <=> ATP + L-Methionine + H2O (R00177, EC 2.5.1.6). Catalysed by S-adenosylmethionine synthetase: TI83_07035.
2) S-Adenosyl-L-methionine => S-Adenosyl-L-homocysteine. S-Adenosyl-L-methionine + DNA cytosine <=> S-Adenosyl-L-homocysteine + 5-Methylcytosine in DNA (R04858, EC 2.1.1.37). Catalysed by DNA (cytosine-5)-methyltransferase 1: TI83_00735.
3) S-Adenosyl-L-homocysteine => L-Homocysteine. Reaction R00192. No gene is listed for this step.
4) L-Serine + L-Homocysteine => L-Cystathionine. L-Serine + L-Homocysteine <=> L-Cystathionine + H2O (R01290, EC 4.2.1.22). Catalysed by cystathionine beta-synthase: TI83_09605.

[Cysteine biosynthesis, methionine => cysteine (module M00609, partly present)]
1) L-Methionine => S-Adenosyl-L-methionine. Reaction R00177 (TI83_07035), as in step 1 of module M00035.
2) S-Adenosyl-L-methionine => S-Adenosyl-L-homocysteine. Reaction R10404. No gene is listed for this step.
3) S-Adenosyl-L-homocysteine => S-Ribosyl-L-homocysteine. S-Adenosyl-L-homocysteine + H2O <=> S-Ribosyl-L-homocysteine + Adenine (R00194, EC 3.2.2.9). Catalysed by adenosylhomocysteine nucleosidase: TI83_00790.
4) S-Ribosyl-L-homocysteine => L-Homocysteine. S-Ribosyl-L-homocysteine <=> (S)-4,5-Dihydroxypentane-2,3-dione + L-Homocysteine (R01291, EC 4.4.1.21). Catalysed by S-ribosylhomocysteine lyase: TI83_00795.
5) L-Homocysteine => L-Cystathionine. Reaction R10305. No gene is listed for this step.
6) L-Cystathionine <=> L-Cysteine. Reaction R01001. No gene is listed for this step.

[Further reactions]
5'-Methylthioadenosine => 5-Methylthio-D-ribose. 5'-Methylthioadenosine + H2O <=> Adenine + 5-Methylthio-D-ribose (R01401, EC 3.2.2.9). Catalysed by adenosylhomocysteine nucleosidase: TI83_00790.
Methanethiol => L-Methionine. O-Acetyl-L-homoserine + Methanethiol <=> L-Methionine + Acetate (R00651, EC 2.5.1.49). Catalysed by O-acetylhomoserine (thiol)-lyase: TI83_08405.
L-Homoserine => O-Acetyl-L-homoserine. Acetyl-CoA + L-Homoserine <=> CoA + O-Acetyl-L-homoserine (R01776, EC 2.3.1.31). Catalysed by homoserine O-acetyltransferase/O-succinyltransferase: TI83_08410.
O-Acetyl-L-homoserine => L-Homocysteine. O-Acetyl-L-homoserine + Hydrogen sulfide <=> L-Homocysteine + Acetate (R01287, EC 2.5.1.49). Catalysed by O-acetylhomoserine (thiol)-lyase: TI83_08405.
O-Acetyl-L-homoserine => L-Homocysteine. O-Acetyl-L-homoserine + Thiosulfate + Thioredoxin + H+ <=> L-Homocysteine + Sulfite + Thioredoxin disulfide + Acetate (R02026). Catalysed by cystathionine gamma-synthase: TI83_09600; O-acetylhomoserine (thiol)-lyase: TI83_08405.
O-Acetyl-L-homoserine => L-Cystathionine. O-Acetyl-L-homoserine + L-Cysteine <=> L-Cystathionine + Acetate (R03217, EC 2.5.1.48). Catalysed by cystathionine gamma-synthase: TI83_09600.
O-Succinyl-L-homoserine => 2-Oxobutanoate. O-Succinyl-L-homoserine + H2O <=> 2-Oxobutanoate + Succinate + Ammonia (R00999, EC 2.5.1.48). Catalysed by cystathionine gamma-synthase: TI83_09600.
2-Oxobutanoate <=> (S)-2-Aminobutanoate. (S)-2-Aminobutanoate + 2-Oxoglutarate <=> 2-Oxobutanoate + L-Glutamate (R10991, EC 2.6.1.42). Catalysed by branched-chain amino acid aminotransferase: TI83_04195.
O-Succinyl-L-homoserine => L-Homocysteine. O-Succinyl-L-homoserine + Hydrogen sulfide <=> L-Homocysteine + Succinate (R01288, EC 2.5.1.48). Catalysed by cystathionine gamma-synthase: TI83_09600.
3-Sulfino-L-alanine => 3-Sulfinylpyruvate. 3-Sulfino-L-alanine + 2-Oxoglutarate <=> 3-Sulfinylpyruvate + L-Glutamate (R02619, EC 2.6.1.1). Catalysed by aspartate aminotransferase: TI83_09750.
Mercaptopyruvate => Pyruvate. Mercaptopyruvate + Thioredoxin <=> Hydrogen sulfide + Pyruvate + Thioredoxin disulfide (R03105, EC 2.8.1.2). Catalysed by thiosulfate/3-mercaptopyruvate sulfurtransferase: TI83_03625, TI83_06340.
L-Cysteine <=> Mercaptopyruvate. L-Cysteine + 2-Oxoglutarate <=> Mercaptopyruvate + Glutamate (R00896, EC 2.6.1.1). Catalysed by aspartate aminotransferase: TI83_09750.
L-Cysteate <=> 3-Sulfopyruvate. L-Cysteate + 2-Oxoglutarate <=> 3-Sulfopyruvate + L-Glutamate (R02433, EC 2.6.1.1). Catalysed by aspartate aminotransferase: TI83_09750.
L-Serine => Dehydroalanine. L-Serine <=> Dehydroalanine + H2O (R00590, EC 4.3.1.17). Catalysed by L-serine dehydratase: TI83_03630.
O-Phospho-L-serine <=> 3-Phosphonooxypyruvate. O-Phospho-L-serine + 2-Oxoglutarate <=> 3-Phosphonooxypyruvate + L-Glutamate (R04173, EC 2.6.1.52). Catalysed by phosphoserine aminotransferase: TI83_03390.
3-Phosphonooxypyruvate <=> 3-Phospho-D-glycerate. 3-Phospho-D-glycerate + NAD+ <=> 3-Phosphonooxypyruvate + NADH + H+ (R01513, EC 1.1.1.95). Catalysed by D-3-phosphoglycerate dehydrogenase / 2-oxoglutarate reductase: TI83_04160.
